One subsystem of 38289.55 (emmamglass/PATHGENN), a genome-scale metabolic model of Corynebacterium jeikeium: 5 reactions and 8 genes.
The model file names no subsystems; reactions are grouped by the subsystem or pathway that their identifiers have in BiGG, VMH, KEGG or MetaCyc, so a group may be only a fragment of its pathway.
Identifiers like bri:FDF13_08965 are KEGG genes, often of other species, which seem to stand in for this genome's matching genes.

1. thiosulfate:cyanide sulfurtranserase, EC 2.8.1.1
   HCN + H2S2O3 <=> Thiocyanate + Sulfite + H+  (cytosol)
   Genes: bri:FDF13_08965 or coa:DR71_623 or coa:DR71_871

2. Sulfite Reductase (Ferredoxin), EC 1.8.7.1
   6 Reducedferredoxin + 6 H+ + Sulfite <=> H2S + 6 Oxidizedferredoxin + 3 H2O  (cytosol)
   Genes: coa:DR71_852

3. Phosphoadenylyl-Sulfate Reductase (Thioredoxin), EC 1.8.4.8
   3-phosphoadenylylsulfate + trdrd <=> Adenosine 3-5-bisphosphate + H+ + Sulfite + trdox  (cytosol)
   Genes: coa:DR71_850

4. alkanesulfonate, reduced-FMN:oxygen oxidoreductase, EC 1.14.14.5
   Alkanesulfonate + O2 + FMNH2 <=> H2O + FMN + Sulfite + RCHO  (cytosol)
   Genes: clw:CLAC_11465

5. 3'-Phospho-5'-Adenylyl Sulfate 3'-Phosphohydrolase, EC 3.1.3.7
   3-phosphoadenylylsulfate + H2O => APS + Phosphate  (cytosol)
   Genes: coa:DR71_1550 or clw:CLAC_05345

Genes: bri:FDF13_08965, coa:DR71_623, coa:DR71_871, coa:DR71_1550, clw:CLAC_05345, coa:DR71_852, coa:DR71_850, clw:CLAC_11465

Subsystem: Sulfur metabolism